AGORA2 Escherichia coli KTE50: Glycerophospholipid metabolism (part 1 of 2)
Organism: Escherichia coli KTE50
205 reactions and 70 genes.

- 1-Alkenyl-2-acylglycerol + CDPcholine <-> Choline plasmalogen + CMP + H+ in the cytosol. CDPcholine:1-alkenyl-2-acylglycerol cholinephosphotransferase, encoded by WP_001546860.1.
- 1-alkyl-sn-glycerol 3-phosphate(1-) + Acetyl-CoA + H+ <-> 2-Acetyl-1-alkyl-sn-glycero-3-phosphate + CoA in the cytosol. Acetyl-CoA:1-alkyl-sn-glycero-3-phosphate 2-O-acetyltransferase, encoded by WP_000989419.1 or A1S9_RS05950.
- 14-methyl-hexa-decanoyl-ACP + CoA <-> acyl carrier protein + fa12coa,Anteiso-C17:0 CoA Anteisoheptadecanoyl-CoA in the cytosol. 14-methyl-hexa-decanoyl-ACP[acyl-carrier-protein] transferase (EC 2.3.1.180), encoded by A1S9_RS09720.
- 2-methylbutanoyl-CoA(4-) + acyl carrier protein <-> 2-methylbutanoyl-ACP,2-methylbutyryl-ACP + CoA in the cytosol. 2-methylbutanoyl-CoA[acyl-carrier-protein] transferase (EC 2.3.1.180), encoded by A1S9_RS09720.
- 12-methyl-tetra-decanoyl-ACP + CoA <-> acyl carrier protein + fa4coa,Anteiso-C15:0 CoA Anteisopentadecanoyl-CoA in the cytosol. 12-methyl-tetra-decanoyl-ACP[acyl-carrier-protein] transferase (EC 2.3.1.180), encoded by A1S9_RS09720.
- acyl carrier protein + isobutyryl-CoA(4-) <-> 2-methylpropionyl-ACP,isobutyryl-ACP + CoA in the cytosol. 2-methylpropionyl-CoA[acyl-carrier-protein] transferase (EC 2.3.1.180), encoded by A1S9_RS09720.
- 14-methyl-pentadecanoyl-ACP + CoA <-> acyl carrier protein + fa6coa,Iso-C16:0 CoA Isohexadecanoyl-CoA in the cytosol. 14-methyl-pentadecanoyl-ACP[acyl-carrier-protein] transferase (EC 2.3.1.180), encoded by A1S9_RS09720.
- 15-methyl-hexa-decanoyl-ACP + CoA <-> acyl carrier protein + fa11coa, Iso-C17:0 CoA Isoheptadecanoyl-CoA in the cytosol. 15-methyl-hexa-decanoyl-ACP[acyl-carrier-protein] transferase (EC 2.3.1.180), encoded by A1S9_RS09720.
- 13-methyl-tetra-decanoyl-ACP + CoA <-> acyl carrier protein + fa3coa,Iso-C15:0 CoA Isopentadecanoyl-CoA in the cytosol. 13-methyl-tetra-decanoyl-ACP[acyl-carrier-protein] transferase (EC 2.3.1.180), encoded by A1S9_RS09720.
- 12-methyl-tridecanoyl-ACP + CoA <-> acyl carrier protein + fa1coa,Iso-C14:0 CoA Isotetradecanoyl-CoA in the cytosol. 12-methyl-tridecanoyl-ACP[acyl-carrier-protein] transferase (EC 2.3.1.180), encoded by A1S9_RS09720.
- acyl carrier protein + Isovaleryl-CoA <-> 3-methylbutanoyl-ACP,isovaleryl-ACP + CoA in the cytosol. 3-methylbutanoyl-CoA[acyl-carrier-protein] transferase (EC 2.3.1.180), encoded by A1S9_RS09720.
- CoA + Palmitoyl-ACP (n-C16:0ACP) <-> acyl carrier protein + Palmitoyl-CoA (n-C16:0CoA) in the cytosol. hexadecanoyl-ACP[acyl-carrier-protein] transferase (EC 2.3.1.180), encoded by A1S9_RS09720.
- CoA + Octadecanoyl-ACP (n-C18:0ACP) <-> acyl carrier protein + Stearoyl-CoA (n-C18:0CoA) in the cytosol. stearyl-ACP[acyl-carrier-protein] transferase (EC 2.3.1.180), encoded by A1S9_RS09720.
- CoA + Myristoyl-ACP (n-C14:0ACP) <-> acyl carrier protein + Tetradecanoyl-CoA (n-C14:0CoA) in the cytosol. tetradecanoyl-ACP[acyl-carrier-protein] transferase (EC 2.3.1.180), encoded by A1S9_RS09720.
- 1-tetradecanoyl-sn-glycerol 3-phosphate + Tetradecanoyl-CoA (n-C14:0CoA) -> CoA + 1,2-ditetradecanoyl-sn-glycerol 3-phosphate in the cytosol. myristoyl-1-acylglycerol-3-phosphate O-acyltransferase (EC 2.3.1.51), encoded by A1S9_RS22130 or WP_000965711.1.
- CTP + H+ + 1,2-ditetradecanoyl-sn-glycerol 3-phosphate -> CDP-1,2-ditetradecanoylglycerol + Diphosphate in the cytosol. CDP-diacylglycerol synthetase (n-C14:0) (EC 2.7.7.41), encoded by A1S9_RS14250 or WP_000922437.1 or A1S9_RS07775.
- CDP-1,2-ditetradecanoylglycerol + H2O -> CMP + 2 H+ + 1,2-ditetradecanoyl-sn-glycerol 3-phosphate in the cytosol. CDP-Diacylglycerol pyrophostatase (n-C14:0) (EC 3.6.1.26), encoded by A1S9_RS17600.
- CDP-1,2-ditetradecanoylglycerol + Glycerol 3-phosphate -> CMP + H+ + Phosphatidylglycerophosphate (ditetradecanoyl, n-C14:0) in the cytosol. Phosphatidylglycerol synthase (n-C14:0) (EC 2.7.8.5), encoded by A1S9_RS07780 or A1S9_RS05140 or WP_001160187.1.
- H2O + Phosphatidylglycerophosphate (ditetradecanoyl, n-C14:0) -> Phosphatidylglycerol (ditetradecanoyl, n-C14:0) + phosphate in the cytosol. phosphatidylglycerol phosphate phosphatase (n-C14:0) (EC 3.1.3.27), encoded by (WP_000154043.1 or A1S9_RS13090) or (A1S9_RS08455 or WP_001256552.1).
- 2 Phosphatidylglycerol (ditetradecanoyl, n-C14:0) <-> cardiolipin (tetratetradecanoyl, n-C14:0) + Glycerol in the cytosol. myristoyl-cardiolipin synthase (EC 2.7.8.-), encoded by A1S9_RS08940 or A1S9_RS11110.
- 2 Phosphatidylglycerol (dihexadecanoyl, n-C16:0) <-> cardiolipin (tetrahexadecanoyl, n-C16:0) + Glycerol in the cytosol. palmitoyl-cardiolipin synthase (EC 2.7.8.-), encoded by A1S9_RS08940 or A1S9_RS11110.
- 2 Phosphatidylglycerol (dioctadecanoyl, n-C18:0) <-> cardiolipin (tetraoctadecanoyl, n-C18:0) + Glycerol in the cytosol. stearoyl-cardiolipin synthase (EC 2.7.8.-), encoded by A1S9_RS08940 or A1S9_RS11110.
- 2 Phosphatidylglycerol (12-methyl-tetradecanoyl, anteiso-C15) <-> cardiolipin (12-methyl-tetradecanoyl, anteiso-C15) + Glycerol in the cytosol. anteisopentadecanoyl-cardiolipin synthase (EC 2.7.8.-), encoded by A1S9_RS08940 or A1S9_RS11110.
- 2 Phosphatidylglycerol (14-methyl-hexadecanoyl, anteiso-C17) <-> cardiolipin (14-methyl-hexadecanoyl, anteiso-C17) + Glycerol in the cytosol. anteisoheptadecanoyl-cardiolipin synthase (EC 2.7.8.-), encoded by A1S9_RS08940 or A1S9_RS11110.
- 2 Phosphatidylglycerol (12-methyltridecanoyl, iso-C14) <-> cardiolipin (12-methyl-tridecanoyl, iso-C14) + Glycerol in the cytosol. isotetradecanoyl-cardiolipin synthase (EC 2.7.8.-), encoded by A1S9_RS11110 or A1S9_RS08940.
- 2 Phosphatidylglycerol (13-methyltetradecanoyl, iso-C15) <-> cardiolipin (13-methyl-tetradecanoyl, iso-C15) + Glycerol in the cytosol. isopentadecanoyl-cardiolipin synthase (EC 2.7.8.-), encoded by A1S9_RS08940 or A1S9_RS11110.
- 2 Phosphatidylglycerol (14-methylpentadecanoyl, iso-C16) <-> cardiolipin (14-methyl-pentadecanoyl, iso-C16) + Glycerol in the cytosol. isohexadecanoyl-cardiolipin synthase (EC 2.7.8.-), encoded by A1S9_RS11110 or A1S9_RS08940.
- 2 Phosphatidylglycerol (15-methyl-hexadecanoyl, iso-C17) <-> cardiolipin (15-methyl-hexadecanoyl, iso-C17) + Glycerol in the cytosol. isoheptadecanoyl-cardiolipin synthase (EC 2.7.8.-), encoded by A1S9_RS08940 or A1S9_RS11110.
- Glycerol + NAD+ -> glycerone + H+ + NADH in the cytosol. Glycerol dehydrogenase (EC 1.1.1.6), encoded by (A1S9_RS11980 or WP_000373992.1 or A1S9_RS17455) or (A1S9_RS17455 or A1S9_RS11980 or WP_000373992.1).
- ATP + Glycerol -> ADP + Glycerol 3-phosphate + H+ in the cytosol. Glycerol Kinase (EC 2.7.1.30), encoded by A1S9_RS17560 or WP_000136788.1.
- Dodecanoyl-ACP (n-C12:0ACP) + Glycerol 3-phosphate -> 1-acyl-sn-glycerol 3-phosphate(2-) + acyl carrier protein in the cytosol. glycerol-3-phosphate acyltransferase (C12:0) (EC 2.3.1.15), encoded by (WP_001272796.1 or A1S9_RS16955) or (A1S9_RS21910 and A1S9_RS09730).
- 1-acyl-sn-glycerol 3-phosphate(2-) + Dodecanoyl-ACP (n-C12:0ACP) -> acyl carrier protein + 1,2-didodecanoyl-sn-glycerol 3-phosphate in the cytosol. 1-tetradecanoyl-sn-glycerol 3-phosphate O-acyltransferase (n-C12:0) (EC 2.3.1.51), encoded by WP_000965711.1 or A1S9_RS22130.
- CTP + H+ + 1,2-didodecanoyl-sn-glycerol 3-phosphate -> CDP-1,2-didodecanoylglycerol + Diphosphate in the cytosol. CDP-diacylglycerol synthetase (n-C12:0) (EC 2.7.7.41), encoded by WP_000922437.1 or A1S9_RS14250 or A1S9_RS07775.
- CDP-1,2-didodecanoylglycerol + H2O -> CMP + 2 H+ + 1,2-didodecanoyl-sn-glycerol 3-phosphate in the cytosol. CDP-Diacylglycerol pyrophostatase (n-C12:0) (EC 3.6.1.26), encoded by A1S9_RS17600.
- CDP-1,2-didodecanoylglycerol + Glycerol 3-phosphate -> CMP + H+ + Phosphatidylglycerophosphate (didodecanoyl, n-C12:0) in the cytosol. Phosphatidylglycerol synthase (n-C12:0) (EC 2.7.8.5), encoded by A1S9_RS07780 or A1S9_RS05140 or WP_001160187.1.
- H2O + Phosphatidylglycerophosphate (didodecanoyl, n-C12:0) -> Phosphatidylglycerol (didodecanoyl, n-C12:0) + phosphate in the cytosol. phosphatidylglycerol phosphate phosphatase (n-C14:0) (EC 3.1.3.27), encoded by (WP_000154043.1 or A1S9_RS13090) or (WP_001256552.1 or A1S9_RS08455).
- CDP-1,2-didodecanoylglycerol + L-serine -> CMP + H+ + phosphatidylserine (didodecanoyl, n-C12:0) in the cytosol. Phosphatidylserine syntase (n-C12:0) (EC 2.7.8.8), encoded by A1S9_RS01890.
- H+ + phosphatidylserine (didodecanoyl, n-C12:0) -> CO2 + phosphatidylethanolamine (didodecanoyl, n-C12:0) in the cytosol. Phosphatidylserine decarboxylase (n-C12:0) (EC 4.1.1.65), encoded by A1S9_RS16345.
- 1-acyl-sn-glycerol 3-phosphate(2-) + H2O -> laurate + Glycerol 3-phosphate + H+ in the cytosol. Lysophospholipase L1 (2-acylglycerophosphotidate, n-C12:0) (EC 3.1.1.5), encoded by A1S9_RS18045 or WP_000487664.1.
- Glycerol 3-phosphate + Myristoyl-ACP (n-C14:0ACP) -> 1-tetradecanoyl-sn-glycerol 3-phosphate + acyl carrier protein in the cytosol. glycerol-3-phosphate acyltransferase (C14:0) (EC 2.3.1.15), encoded by (A1S9_RS16955 or WP_001272796.1) or (A1S9_RS21910 and A1S9_RS09730).
- 1-tetradecanoyl-sn-glycerol 3-phosphate + Myristoyl-ACP (n-C14:0ACP) -> acyl carrier protein + 1,2-ditetradecanoyl-sn-glycerol 3-phosphate in the cytosol. 1-tetradecanoyl-sn-glycerol 3-phosphate O-acyltransferase (n-C14:0) (EC 2.3.1.51), encoded by WP_000965711.1 or A1S9_RS22130.
- 1-tetradecanoyl-sn-glycerol 3-phosphate + H2O -> Glycerol 3-phosphate + H+ + tetradecanoate (n-C14:0) in the cytosol. Lysophospholipase L1 (2-acylglycerophosphotidate, n-C14:0) (EC 3.1.1.5), encoded by A1S9_RS18045 or WP_000487664.1.
- Glycerol 3-phosphate + cis-tetradec-7-enoyl-[acyl-carrier protein] (n-C14:1) -> 1-tetradec-7-enoyl-sn-glycerol 3-phosphate + acyl carrier protein in the cytosol. glycerol-3-phosphate acyltransferase (C14:1) (EC 2.3.1.15), encoded by (WP_001272796.1 or A1S9_RS16955) or (A1S9_RS21910 and A1S9_RS09730).
- 1-tetradec-7-enoyl-sn-glycerol 3-phosphate + cis-tetradec-7-enoyl-[acyl-carrier protein] (n-C14:1) -> acyl carrier protein + 1,2-ditetradec-7-enoyl-sn-glycerol 3-phosphate in the cytosol. 1-tetradec-7-enoyl-sn-glycerol 3-phosphate O-acyltransferase (n-C14:1) (EC 2.3.1.51), encoded by WP_000965711.1 or A1S9_RS22130.
- CTP + H+ + 1,2-ditetradec-7-enoyl-sn-glycerol 3-phosphate -> CDP-1,2-ditetradec-7-enoylglycerol + Diphosphate in the cytosol. CDP-diacylglycerol synthetase (n-C14:1) (EC 2.7.7.41), encoded by A1S9_RS14250 or WP_000922437.1 or A1S9_RS07775.
- CDP-1,2-ditetradec-7-enoylglycerol + H2O -> CMP + 2 H+ + 1,2-ditetradec-7-enoyl-sn-glycerol 3-phosphate in the cytosol. CDP-Diacylglycerol pyrophostatase (n-C14:1) (EC 3.6.1.26), encoded by A1S9_RS17600.
- CDP-1,2-ditetradec-7-enoylglycerol + Glycerol 3-phosphate -> CMP + H+ + Phosphatidylglycerophosphate (ditetradec-7-enoyl, n-C14:1) in the cytosol. Phosphatidylglycerol synthase (n-C14:1) (EC 2.7.8.5), encoded by WP_001160187.1 or A1S9_RS05140 or A1S9_RS07780.
- H2O + Phosphatidylglycerophosphate (ditetradec-7-enoyl, n-C14:1) -> Phosphatidylglycerol (ditetradec-7-enoyl, n-C14:1) + phosphate in the cytosol. phosphatidylglycerol phosphate phosphatase (n-C14:1) (EC 3.1.3.27), encoded by (A1S9_RS13090 or WP_000154043.1) or (A1S9_RS08455 or WP_001256552.1).
- CDP-1,2-ditetradec-7-enoylglycerol + L-serine -> CMP + H+ + phosphatidylserine (ditetradec-7-enoyl, n-C14:1) in the cytosol. Phosphatidylserine syntase (n-C14:1) (EC 2.7.8.8), encoded by A1S9_RS01890.
- H+ + phosphatidylserine (ditetradec-7-enoyl, n-C14:1) -> CO2 + phosphatidylethanolamine (ditetradec-7-enoyl, n-C14:1) in the cytosol. Phosphatidylserine decarboxylase (n-C14:1) (EC 4.1.1.65), encoded by A1S9_RS16345.
- 1-tetradec-7-enoyl-sn-glycerol 3-phosphate + H2O -> Glycerol 3-phosphate + H+ + tetradecenoate (n-C14:1) in the cytosol. Lysophospholipase L1 (2-acylglycerophosphotidate, n-C14:1) (EC 3.1.1.5), encoded by WP_000487664.1 or A1S9_RS18045.
- Glycerol 3-phosphate + Palmitoyl-ACP (n-C16:0ACP) -> 1-hexadecanoyl-sn-glycerol 3-phosphate + acyl carrier protein in the cytosol. glycerol-3-phosphate acyltransferase (C16:0) (EC 2.3.1.15), encoded by (WP_001272796.1 or A1S9_RS16955) or (A1S9_RS09730 and A1S9_RS21910).
- 1-hexadecanoyl-sn-glycerol 3-phosphate + Palmitoyl-CoA (n-C16:0CoA) -> CoA + 1,2-dihexadecanoyl-sn-glycerol 3-phosphate in the cytosol. palmitoyl-1-acylglycerol-3-phosphate O-acyltransferase (EC 2.3.1.51), encoded by A1S9_RS22130 or WP_000965711.1.
- CTP + H+ + 1,2-dihexadecanoyl-sn-glycerol 3-phosphate -> CDP-1,2-dihexadecanoylglycerol + Diphosphate in the cytosol. CDP-diacylglycerol synthetase (n-C16:0) (EC 2.7.7.41), encoded by A1S9_RS07775 or A1S9_RS14250 or WP_000922437.1.
- CDP-1,2-dihexadecanoylglycerol + H2O -> CMP + 2 H+ + 1,2-dihexadecanoyl-sn-glycerol 3-phosphate in the cytosol. CDP-Diacylglycerol pyrophostatase (n-C16:0) (EC 3.6.1.26), encoded by A1S9_RS17600.
- CDP-1,2-dihexadecanoylglycerol + Glycerol 3-phosphate -> CMP + H+ + Phosphatidylglycerophosphate (dihexadecanoyl, n-C16:0) in the cytosol. Phosphatidylglycerol synthase (n-C16:0) (EC 2.7.8.5), encoded by A1S9_RS07780 or A1S9_RS05140 or WP_001160187.1.
- H2O + Phosphatidylglycerophosphate (dihexadecanoyl, n-C16:0) -> Phosphatidylglycerol (dihexadecanoyl, n-C16:0) + phosphate in the cytosol. phosphatidylglycerol phosphate phosphatase (n-C16:0) (EC 3.1.3.27), encoded by (WP_000154043.1 or A1S9_RS13090) or (A1S9_RS08455 or WP_001256552.1).
- CDP-1,2-dihexadecanoylglycerol + L-serine -> CMP + H+ + phosphatidylserine (dihexadecanoyl, n-C16:0) in the cytosol. Phosphatidylserine syntase (n-C16:0) (EC 2.7.8.8), encoded by A1S9_RS01890.
- H+ + phosphatidylserine (dihexadecanoyl, n-C16:0) -> CO2 + phosphatidylethanolamine (dihexadecanoyl, n-C16:0) in the cytosol. Phosphatidylserine decarboxylase (n-C16:0) (EC 4.1.1.65), encoded by A1S9_RS16345.
- 1-hexadecanoyl-sn-glycerol 3-phosphate + Palmitoyl-ACP (n-C16:0ACP) -> acyl carrier protein + 1,2-dihexadecanoyl-sn-glycerol 3-phosphate in the cytosol. 1-hexadecanoyl-sn-glycerol 3-phosphate O-acyltransferase (n-C16:0) (EC 2.3.1.51), encoded by WP_000965711.1 or A1S9_RS22130.
- 1-hexadecanoyl-sn-glycerol 3-phosphate + H2O -> Glycerol 3-phosphate + H+ + Hexadecanoate (n-C16:0) in the cytosol. Lysophospholipase L1 (2-acylglycerophosphotidate, n-C16:0) (EC 3.1.1.5), encoded by A1S9_RS18045 or WP_000487664.1.
- Glycerol 3-phosphate + cis-hexadec-9-enoyl-[acyl-carrier protein] (n-C16:1) -> 1-hexadec-9-enoyl-sn-glycerol 3-phosphate + acyl carrier protein in the cytosol. glycerol-3-phosphate acyltransferase (C16:1) (EC 2.3.1.15), encoded by (A1S9_RS16955 or WP_001272796.1) or (A1S9_RS09730 and A1S9_RS21910).
- 1-hexadec-9-enoyl-sn-glycerol 3-phosphate + cis-hexadec-9-enoyl-[acyl-carrier protein] (n-C16:1) -> acyl carrier protein + 1,2-dihexadec-9-enoyl-sn-glycerol 3-phosphate in the cytosol. 1-hexadec-7-enoyl-sn-glycerol 3-phosphate O-acyltransferase (n-C16:1) (EC 2.3.1.51), encoded by WP_000965711.1 or A1S9_RS22130.
- CTP + H+ + 1,2-dihexadec-9-enoyl-sn-glycerol 3-phosphate -> CDP-1,2-dihexadec-9-enoylglycerol + Diphosphate in the cytosol. CDP-diacylglycerol synthetase (n-C16:1) (EC 2.7.7.41), encoded by A1S9_RS07775 or WP_000922437.1 or A1S9_RS14250.
- CDP-1,2-dihexadec-9-enoylglycerol + H2O -> CMP + 2 H+ + 1,2-dihexadec-9-enoyl-sn-glycerol 3-phosphate in the cytosol. CDP-Diacylglycerol pyrophostatase (n-C16:1) (EC 3.6.1.26), encoded by A1S9_RS17600.
- CDP-1,2-dihexadec-9-enoylglycerol + Glycerol 3-phosphate -> CMP + H+ + Phosphatidylglycerophosphate (dihexadec-9-enoyl, n-C16:1) in the cytosol. Phosphatidylglycerol synthase (n-C16:1) (EC 2.7.8.5), encoded by A1S9_RS07780 or A1S9_RS05140 or WP_001160187.1.
- H2O + Phosphatidylglycerophosphate (dihexadec-9-enoyl, n-C16:1) -> Phosphatidylglycerol (dihexadec-9-enoyl, n-C16:1) + phosphate in the cytosol. phosphatidylglycerol phosphate phosphatase (n-C16:1) (EC 3.1.3.27), encoded by (A1S9_RS13090 or WP_000154043.1) or (A1S9_RS08455 or WP_001256552.1).
- CDP-1,2-dihexadec-9-enoylglycerol + L-serine -> CMP + H+ + phosphatidylserine (dihexadec-9-enoyl, n-C16:1) in the cytosol. Phosphatidylserine syntase (n-C16:1) (EC 2.7.8.8), encoded by A1S9_RS01890.
- H+ + phosphatidylserine (dihexadec-9-enoyl, n-C16:1) -> CO2 + phosphatidylethanolamine (dihexadec-9enoyl, n-C16:1) in the cytosol. Phosphatidylserine decarboxylase (n-C16:1) (EC 4.1.1.65), encoded by A1S9_RS16345.
- 1-hexadec-9-enoyl-sn-glycerol 3-phosphate + H2O -> Glycerol 3-phosphate + H+ + Hexadecenoate (n-C16:1) in the cytosol. Lysophospholipase L1 (2-acylglycerophosphotidate, n-C16:1) (EC 3.1.1.5), encoded by A1S9_RS18045 or WP_000487664.1.
- Glycerol 3-phosphate + Octadecanoyl-ACP (n-C18:0ACP) -> 1-octadecanoyl-sn-glycerol 3-phosphate + acyl carrier protein in the cytosol. glycerol-3-phosphate acyltransferase (C18:0) (EC 2.3.1.15), encoded by (WP_001272796.1 or A1S9_RS16955) or (A1S9_RS21910 and A1S9_RS09730).
- 1-octadecanoyl-sn-glycerol 3-phosphate + Stearoyl-CoA (n-C18:0CoA) -> CoA + 1,2-dioctadecanoyl-sn-glycerol 3-phosphate in the cytosol. stearoyl-1-acylglycerol-3-phosphate O-acyltransferase (EC 2.3.1.51), encoded by A1S9_RS22130 or WP_000965711.1.
- CTP + H+ + 1,2-dioctadecanoyl-sn-glycerol 3-phosphate -> CDP-1,2-dioctadecanoylglycerol + Diphosphate in the cytosol. CDP-diacylglycerol synthetase (n-C18:0) (EC 2.7.7.41), encoded by A1S9_RS14250 or WP_000922437.1 or A1S9_RS07775.
- CDP-1,2-dioctadecanoylglycerol + H2O -> CMP + 2 H+ + 1,2-dioctadecanoyl-sn-glycerol 3-phosphate in the cytosol. CDP-Diacylglycerol pyrophostatase (n-C18:0) (EC 3.6.1.26), encoded by A1S9_RS17600.
- CDP-1,2-dioctadecanoylglycerol + Glycerol 3-phosphate -> CMP + H+ + Phosphatidylglycerophosphate (dioctadecanoyl, n-C18:0) in the cytosol. Phosphatidylglycerol synthase (n-C18:0) (EC 2.7.8.5), encoded by A1S9_RS05140 or A1S9_RS07780 or WP_001160187.1.
- H2O + Phosphatidylglycerophosphate (dioctadecanoyl, n-C18:0) -> Phosphatidylglycerol (dioctadecanoyl, n-C18:0) + phosphate in the cytosol. phosphatidylglycerol phosphate phosphatase (n-C18:0) (EC 3.1.3.27), encoded by (WP_000154043.1 or A1S9_RS13090) or (A1S9_RS08455 or WP_001256552.1).
- CDP-1,2-dioctadecanoylglycerol + L-serine -> CMP + H+ + phosphatidylserine (dioctadecanoyl, n-C18:0) in the cytosol. Phosphatidylserine syntase (n-C18:0) (EC 2.7.8.8), encoded by A1S9_RS01890.
- H+ + phosphatidylserine (dioctadecanoyl, n-C18:0) -> CO2 + phosphatidylethanolamine (dioctadecanoyl, n-C18:0) in the cytosol. Phosphatidylserine decarboxylase (n-C18:0) (EC 4.1.1.65), encoded by A1S9_RS16345.
- 1-octadecanoyl-sn-glycerol 3-phosphate + Octadecanoyl-ACP (n-C18:0ACP) -> acyl carrier protein + 1,2-dioctadecanoyl-sn-glycerol 3-phosphate in the cytosol. 1-octadecanoyl-sn-glycerol 3-phosphate O-acyltransferase (n-C18:0) (EC 2.3.1.51), encoded by A1S9_RS22130 or WP_000965711.1.
- 1-octadecanoyl-sn-glycerol 3-phosphate + H2O -> Glycerol 3-phosphate + H+ + octadecanoate (n-C18:0) in the cytosol. Lysophospholipase L1 (2-acylglycerophosphotidate, n-C18:0) (EC 3.1.1.5), encoded by A1S9_RS18045 or WP_000487664.1.
- Glycerol 3-phosphate + cis-octadec-11-enoyl-[acyl-carrier protein] (n-C18:1) -> 1-octadec-11-enoyl-sn-glycerol 3-phosphate + acyl carrier protein in the cytosol. glycerol-3-phosphate acyltransferase (C18:1) (EC 2.3.1.15), encoded by (WP_001272796.1 or A1S9_RS16955) or (A1S9_RS09730 and A1S9_RS21910).
- 1-octadec-11-enoyl-sn-glycerol 3-phosphate + cis-octadec-11-enoyl-[acyl-carrier protein] (n-C18:1) -> acyl carrier protein + 1,2-dioctadec-11-enoyl-sn-glycerol 3-phosphate in the cytosol. 1-octadec-7-enoyl-sn-glycerol 3-phosphate O-acyltransferase (n-C18:1) (EC 2.3.1.51), encoded by A1S9_RS22130 or WP_000965711.1.
- CTP + H+ + 1,2-dioctadec-11-enoyl-sn-glycerol 3-phosphate -> CDP-1,2-dioctadec-11-enoylglycerol + Diphosphate in the cytosol. CDP-diacylglycerol synthetase (n-C18:1) (EC 2.7.7.41), encoded by WP_000922437.1 or A1S9_RS14250 or A1S9_RS07775.
- CDP-1,2-dioctadec-11-enoylglycerol + H2O -> CMP + 2 H+ + 1,2-dioctadec-11-enoyl-sn-glycerol 3-phosphate in the cytosol. CDP-Diacylglycerol pyrophostatase (n-C18:1) (EC 3.6.1.26), encoded by A1S9_RS17600.
- CDP-1,2-dioctadec-11-enoylglycerol + Glycerol 3-phosphate -> CMP + H+ + Phosphatidylglycerophosphate (dioctadec-11-enoyl, n-C18:1) in the cytosol. Phosphatidylglycerol synthase (n-C18:1) (EC 2.7.8.5), encoded by WP_001160187.1 or A1S9_RS07780 or A1S9_RS05140.
- H2O + Phosphatidylglycerophosphate (dioctadec-11-enoyl, n-C18:1) -> Phosphatidylglycerol (dioctadec-11-enoyl, n-C18:1) + phosphate in the cytosol. phosphatidylglycerol phosphate phosphatase (n-C18:1) (EC 3.1.3.27), encoded by (WP_000154043.1 or A1S9_RS13090) or (WP_001256552.1 or A1S9_RS08455).
- CDP-1,2-dioctadec-11-enoylglycerol + L-serine -> CMP + H+ + phosphatidylserine (dioctadec-11-enoyl, n-C18:1) in the cytosol. Phosphatidylserine syntase (n-C18:1) (EC 2.7.8.8), encoded by A1S9_RS01890.
- H+ + phosphatidylserine (dioctadec-11-enoyl, n-C18:1) -> CO2 + phosphatidylethanolamine (dioctadec-11-enoyl, n-C18:1) in the cytosol. Phosphatidylserine decarboxylase (n-C18:1) (EC 4.1.1.65), encoded by A1S9_RS16345.
- 1-octadec-11-enoyl-sn-glycerol 3-phosphate + H2O -> Glycerol 3-phosphate + H+ + octadecenoate (n-C18:1) in the cytosol. Lysophospholipase L1 (2-acylglycerophosphotidate, n-C18:1) (EC 3.1.1.5), encoded by WP_000487664.1 or A1S9_RS18045.
- fa4coa,Anteiso-C15:0 CoA Anteisopentadecanoyl-CoA + Glycerol 3-phosphate + H+ -> 1-anteisopentadecanoyl-sn-glycerol 3-phosphate (12-methyl-tetradecanoyl, anteiso-C15) + CoA in the cytosol. anteisopentadecanoyl-glycerol-3-phosphate O-acyltransferase (EC 2.3.1.15), encoded by (A1S9_RS16955 or WP_001272796.1) or (A1S9_RS09730 and A1S9_RS21910).
- 1-anteisopentadecanoyl-sn-glycerol 3-phosphate (12-methyl-tetradecanoyl, anteiso-C15) + fa4coa,Anteiso-C15:0 CoA Anteisopentadecanoyl-CoA -> CoA + H+ + 1,2-dianteisopentadecanoyl-sn-glycerol 3-phosphate (12-methyl-tetradecanoyl, anteiso-C15) in the cytosol. anteisopentadecanoyl-1-acylglycerol-3-phosphate O-acyltransferase (EC 2.3.1.51), encoded by A1S9_RS22130 or WP_000965711.1.
- CTP + H+ + 1,2-dianteisopentadecanoyl-sn-glycerol 3-phosphate (12-methyl-tetradecanoyl, anteiso-C15) -> CDP-1,2-dianteisopentadecanoylglycerol (12-methyl-tetradecanoyl, anteiso-C15) + Diphosphate in the cytosol. anteisopentadecanoyl-phosphatidate cytidylyltransferase (EC 2.7.7.41), encoded by A1S9_RS07775 or WP_000922437.1 or A1S9_RS14250.
- CDP-1,2-dianteisopentadecanoylglycerol (12-methyl-tetradecanoyl, anteiso-C15) + Glycerol 3-phosphate -> CMP + H+ + Phosphatidylglycerophosphate (12-methyl-tetradecanoyl, anteiso-C15) in the cytosol. anteisopentadecanoyl-CDPdiacylglycerolsn-glycerol-3-phosphate 3-phosphatidyltransferase (EC 2.7.8.5), encoded by A1S9_RS07780 or A1S9_RS05140 or WP_001160187.1.
- H2O + Phosphatidylglycerophosphate (12-methyl-tetradecanoyl, anteiso-C15) -> Phosphatidylglycerol (12-methyl-tetradecanoyl, anteiso-C15) + phosphate in the cytosol. anteisopentadecanoyl-Phosphatidylglycerophosphate phosphohydrolase (EC 3.1.3.27), encoded by (A1S9_RS13090 or WP_000154043.1) or (WP_001256552.1 or A1S9_RS08455).
- CDP-1,2-dianteisopentadecanoylglycerol (12-methyl-tetradecanoyl, anteiso-C15) + L-serine -> CMP + H+ + Phosphatidylserine (12-methyl-tetradecanoyl, anteiso-C15) in the cytosol. anteisopentadecanoyl-CDPdiacylglycerol-serine O-phosphatidyltransferase (EC 2.7.8.8), encoded by A1S9_RS01890.
- H+ + Phosphatidylserine (12-methyl-tetradecanoyl, anteiso-C15) -> CO2 + Phosphatidylethanolamine (12-methyl-tetradecanoyl, anteiso-C15) in the cytosol. anteisopentadecanoyl-phosphatidylserine decarboxylase (EC 4.1.1.65), encoded by A1S9_RS16345.
- fa12coa,Anteiso-C17:0 CoA Anteisoheptadecanoyl-CoA + Glycerol 3-phosphate -> 1-anteisoheptadecanoyl-sn-glycerol 3-phosphate (14-methyl-hexadecanoyl, anteiso-C17) + CoA in the cytosol. anteisoheptadecanoyl-glycerol-3-phosphate O-acyltransferase (EC 2.3.1.15), encoded by (WP_001272796.1 or A1S9_RS16955) or (A1S9_RS21910 and A1S9_RS09730).
- 1-anteisoheptadecanoyl-sn-glycerol 3-phosphate (14-methyl-hexadecanoyl, anteiso-C17) + fa12coa,Anteiso-C17:0 CoA Anteisoheptadecanoyl-CoA -> CoA + 1,2-dianteisoheptadecanoyl-sn-glycerol 3-phosphate (14-methyl-hexadecanoyl, anteiso-C17) in the cytosol. anteisoheptadecanoyl-1-acylglycerol-3-phosphate O-acyltransferase (EC 2.3.1.51), encoded by A1S9_RS22130 or WP_000965711.1.
- CTP + H+ + 1,2-dianteisoheptadecanoyl-sn-glycerol 3-phosphate (14-methyl-hexadecanoyl, anteiso-C17) -> CDP-1,2-dianteisoheptadecanoylglycerol (14-methyl-hexadecanoyl, anteiso-C17) + Diphosphate in the cytosol. anteisoheptadecanoyl-phosphatidate cytidylyltransferase (EC 2.7.7.41), encoded by A1S9_RS14250 or WP_000922437.1 or A1S9_RS07775.
- CDP-1,2-dianteisoheptadecanoylglycerol (14-methyl-hexadecanoyl, anteiso-C17) + Glycerol 3-phosphate -> CMP + H+ + Phosphatidylglycerophosphate (14-methyl-hexadecanoyl, anteiso-C17) in the cytosol. anteisoheptadecanoyl-CDPdiacylglycerolsn-glycerol-3-phosphate 3-phosphatidyltransferase (EC 2.7.8.5), encoded by WP_001160187.1 or A1S9_RS05140 or A1S9_RS07780.
- H2O + Phosphatidylglycerophosphate (14-methyl-hexadecanoyl, anteiso-C17) -> Phosphatidylglycerol (14-methyl-hexadecanoyl, anteiso-C17) + phosphate in the cytosol. anteisoheptadecanoyl-Phosphatidylglycerophosphate phosphohydrolase (EC 3.1.3.27), encoded by (WP_000154043.1 or A1S9_RS13090) or (WP_001256552.1 or A1S9_RS08455).
- CDP-1,2-dianteisoheptadecanoylglycerol (14-methyl-hexadecanoyl, anteiso-C17) + L-serine -> CMP + H+ + Phosphatidylserine (14-methyl-hexadecanoyl, anteiso-C17) in the cytosol. anteisoheptadecanoyl-CDPdiacylglycerol-serine O-phosphatidyltransferase (EC 2.7.8.8), encoded by A1S9_RS01890.
- H+ + Phosphatidylserine (14-methyl-hexadecanoyl, anteiso-C17) -> CO2 + Phosphatidylethanolamine (14-methyl-hexadecanoyl, anteiso-C17) in the cytosol. anteisoheptadecanoyl-phosphatidylserine decarboxylase (EC 4.1.1.65), encoded by A1S9_RS16345.